Pathway: Propanoate metabolism - Thauera sp. JM12B12
KEGG pathway thaj00640
Organism: Thauera sp. JM12B12 (Prokaryotes > Bacteria > Betaproteobacteria > Thauera)
Derived from the reference map by orthology, which does not show that the pathway is active here.
Only part of this genome's gene assignments is listed here.
Class: Metabolism > Carbohydrate metabolism

Reactions:
  (R)-Methylmalonyl-CoA <=> Succinyl-CoA (R00833, EC 5.4.99.2). Catalysed by methylmalonyl-CoA mutase: scpA (AAG895_04450).
  (Z)-But-2-ene-1,2,3-tricarboxylate <=> (2S,3R)-3-Hydroxybutane-1,2,3-tricarboxylate. (2S,3R)-3-Hydroxybutane-1,2,3-tricarboxylate <=> (Z)-But-2-ene-1,2,3-tricarboxylate + H2O (R04425, EC 4.2.1.99). Catalysed by aconitate hydratase 2 / 2-methylisocitrate dehydratase: acnB (AAG895_11855).
  (2S,3R)-3-Hydroxybutane-1,2,3-tricarboxylate <=> Succinate. (2S,3R)-3-Hydroxybutane-1,2,3-tricarboxylate <=> Pyruvate + Succinate (R00409, EC 4.1.3.30). Catalysed by isocitrate/methylisocitrate lyase: aceA (AAG895_14595).
  Enzyme N6-(dihydrolipoyl)lysine => Enzyme N6-(lipoyl)lysine. Enzyme N6-(dihydrolipoyl)lysine + NAD+ <=> Enzyme N6-(lipoyl)lysine + NADH + H+ (R07618, EC 1.8.1.4). Catalysed by dihydrolipoyl dehydrogenase: lpdA (AAG895_06140), lpdA (AAG895_07925), lpdA (AAG895_11735).
  Acetyl-CoA => Malonyl-CoA. ATP + Acetyl-CoA + HCO3- <=> ADP + Orthophosphate + Malonyl-CoA (R00742, EC 6.4.1.2). Catalysed by acetyl-CoA carboxylase, biotin carboxylase subunit: accC (AAG895_15570); acetyl-CoA carboxylase carboxyl transferase subunit beta: accD (AAG895_06645).
  Succinate <=> Succinyl-CoA. ATP + Succinate + CoA <=> ADP + Orthophosphate + Succinyl-CoA (R00405, EC 6.2.1.5). Catalysed by succinyl-CoA synthetase alpha subunit: sucD (AAG895_16100); succinyl-CoA synthetase beta subunit: sucC (AAG895_16105).
